EMBL GEMs Eubacterium dolichum DSM 3991: Transport
Organism: Eubacterium dolichum DSM 3991
67 reactions and 56 genes.
The model file names no subsystems; reactions are grouped by the subsystem or pathway that their identifiers have in BiGG, VMH, KEGG or MetaCyc, so a group may be only a fragment of its pathway.

reaction | equation | compartment | EC | gene rule | PMID
2HXMPt6: 2  hydroxymethyl phenol transport inout via proton symport | H+ [extracellular space] + 2 Hydroxymethyl phenol [extracellular space] <-> H+ [cytosol] + 2 Hydroxymethyl phenol [cytosol] | several | - | - | -
2PGLYCt6: 2 Phosphoglycolate transport inout via proton symport | H+ [extracellular space] + 2-Phosphoglycolate [extracellular space] <-> 2-Phosphoglycolate [cytosol] + H+ [cytosol] | several | - | - | -
5MTRt2: 5 Methylthio D ribose transport inout via proton symport | 5-Methylthio-D-ribose [extracellular space] + H+ [extracellular space] <-> 5-Methylthio-D-ribose [cytosol] + H+ [cytosol] | several | - | - | -
6PGCt6: 6 Phospho D gluconate transport inout via proton symport | H+ [extracellular space] + 6-Phospho-D-gluconate [extracellular space] <-> 6-Phospho-D-gluconate [cytosol] + H+ [cytosol] | several | - | - | -
ALAabc: L-alanine transport via ABC system | ATP [cytosol] + H2O [cytosol] + L-Alanine [extracellular space] -> ADP [cytosol] + L-Alanine [cytosol] + H+ [cytosol] + Phosphate [cytosol] | several | - | EUBDOL_RS03015 and EUBDOL_RS03020 and EUBDOL_RS03025 and EUBDOL_RS03030 and EUBDOL_RS03035 | -
ARBTpts: Arbutin transport via PEPPyr PTS | Phosphoenolpyruvate [cytosol] + Arbutin [extracellular space] -> Arbutin 6-phosphate [cytosol] + Pyruvate [cytosol] | several | - | EUBDOL_RS04450 and EUBDOL_RS10085 and ptsP | -
CA2abc1: Calcium efflux  via ABC system | ATP [cytosol] + Calcium [cytosol] + H2O [cytosol] -> ADP [cytosol] + H+ [cytosol] + Phosphate [cytosol] + Calcium [extracellular space] | several | 3.6.3, 3.6.3.8 | EUBDOL_RS02490 | -
CD2abc1: Cadmium transport out via ABC system | ATP [cytosol] + Cadmium [cytosol] + H2O [cytosol] -> ADP [cytosol] + H+ [cytosol] + Phosphate [cytosol] + Cadmium [extracellular space] | several | 3.6.3.46 | EUBDOL_RS00625 | -
CLt3r_2: Chloride transport via proton antiport (2:1) (periplasm) | H+ [cytosol] + 2 Chloride [extracellular space] <-> 2 Chloride [cytosol] + H+ [extracellular space] | several | - | - | -
CMPt6: CMP transport inout via proton symport | CMP [extracellular space] + H+ [extracellular space] <-> CMP [cytosol] + H+ [cytosol] | several | - | - | -
COabc: Cobalt transport via ABC system | ATP [cytosol] + H2O [cytosol] + Co2+ [extracellular space] -> ADP [cytosol] + Co2+ [cytosol] + H+ [cytosol] + Phosphate [cytosol] | several | - | EUBDOL_RS02710 and EUBDOL_RS02715 and EUBDOL_RS02720 | -
COAt | CoA [extracellular space] <-> CoA [cytosol] | several | - | - | -
CSNt2: Cytosine transport in via proton symport | Cytosine [extracellular space] + H+ [extracellular space] -> Cytosine [cytosol] + H+ [cytosol] | several | - | - | -
Cut1: Copper export via ATPase | ATP [cytosol] + Cu2+ [cytosol] + H2O [cytosol] -> ADP [cytosol] + H+ [cytosol] + Phosphate [cytosol] + Cu2+ [extracellular space] | several | 3.6.3.4 | EUBDOL_RS00405 | -
CYSGLYt2ir: Cys Gly transport in via symport | Cys-Gly [extracellular space] + H+ [extracellular space] -> Cys-Gly [cytosol] + H+ [cytosol] | several | - | - | -
DALAt2r: D-alanine transport via proton symport | D-Alanine [extracellular space] + H+ [extracellular space] <-> D-Alanine [cytosol] + H+ [cytosol] | several | - | EUBDOL_RS00610 | -
DDCAt2pp: Dodecanoate transport via proton symport | Dodecanoate (n-C12:0) [periplasm] + H+ [periplasm] -> Dodecanoate (n-C12:0) [cytosol] + H+ [cytosol] | several | - | - | -
DSERt2: D-serine transport via proton symport | H+ [extracellular space] + D-Serine [extracellular space] <-> H+ [cytosol] + D-Serine [cytosol] | several | - | EUBDOL_RS00610 | -
FE2abc: Iron (II) transport via ABC system | ATP [cytosol] + H2O [cytosol] + Fe2+ [extracellular space] -> ADP [cytosol] + Fe2+ [cytosol] + H+ [cytosol] + Phosphate [cytosol] | several | - | obgE or feoB or feoB or (feoB and EUBDOL_RS08080) or (EUBDOL_RS08080 and feoB) | -
FE3abc: Iron (III) transport via ABC system | ATP [cytosol] + H2O [cytosol] + Fe3+ [extracellular space] -> ADP [cytosol] + Fe3+ [cytosol] + H+ [cytosol] + Phosphate [cytosol] | several | 3.6.3.30 | (EUBDOL_RS00905 and EUBDOL_RS00910 and EUBDOL_RS00915) or (EUBDOL_RS00905 and EUBDOL_RS00910 and EUBDOL_RS09550) | -
FOLt: Folate transport via proton simport | H+ [extracellular space] + Folate [extracellular space] <-> H+ [cytosol] + Folate [cytosol] | several | - | - | -
GALTpts: Galactitol transport via PEP:Pyr PTS | Phosphoenolpyruvate [cytosol] + Galactitol [extracellular space] -> Galactitol 1-phosphate [cytosol] + Pyruvate [cytosol] | several | - | EUBDOL_RS03200 and WP_004798853.1 and EUBDOL_RS04255 | -
GAMpts: D-glucosamine transport via PEP:Pyr PTS | Phosphoenolpyruvate [cytosol] + D-Glucosamine [extracellular space] -> D-Glucosamine 6-phosphate [cytosol] + Pyruvate [cytosol] | several | - | EUBDOL_RS04440 and EUBDOL_RS10085 and ptsP | -
GLCpts: D-glucose transport via PEP:Pyr PTS | Phosphoenolpyruvate [cytosol] + D-Glucose [extracellular space] -> D-Glucose 6-phosphate [cytosol] + Pyruvate [cytosol] | several | - | (EUBDOL_RS01515 and EUBDOL_RS04440 and EUBDOL_RS08885) or (EUBDOL_RS04440 and EUBDOL_RS08875 and EUBDOL_RS08885) or (EUBDOL_RS04440 and EUBDOL_RS10085 and ptsP) | -
GLCURt2r: D-glucuronate transport via proton symport, reversible | D-Glucuronate [extracellular space] + H+ [extracellular space] <-> D-Glucuronate [cytosol] + H+ [cytosol] | several | - | - | -
GLUabc: L-glutamate transport via ABC system | ATP [cytosol] + H2O [cytosol] + L-Glutamate [extracellular space] -> ADP [cytosol] + L-Glutamate [cytosol] + H+ [cytosol] + Phosphate [cytosol] | several | 3.6.3.21 | EUBDOL_RS01380 and EUBDOL_RS01375 | -
GLYBt2r: Glycine betaine transport via proton symport, reversible | Glycine betaine [extracellular space] + H+ [extracellular space] <-> Glycine betaine [cytosol] + H+ [cytosol] | several | - | - | -
HDCAt2: Hexadecanoate transport via proton symport | H+ [extracellular space] + Hexadecanoate (n-C16:0) [extracellular space] -> H+ [cytosol] + Hexadecanoate (n-C16:0) [cytosol] | several | - | - | -
HQNt6: Hydroquinone transport inout via proton symport | H+ [extracellular space] + Hydroquinone [extracellular space] <-> H+ [cytosol] + Hydroquinone [cytosol] | several | - | - | -
ILEabc: L-isoleucine transport via ABC system | ATP [cytosol] + H2O [cytosol] + L-Isoleucine [extracellular space] -> ADP [cytosol] + H+ [cytosol] + L-Isoleucine [cytosol] + Phosphate [cytosol] | several | - | EUBDOL_RS03015 and EUBDOL_RS03020 and EUBDOL_RS03025 and EUBDOL_RS03030 and EUBDOL_RS03035 | -
ILEt2r: L isoleucine reversible transport via proton symport | H+ [extracellular space] + L-Isoleucine [extracellular space] <-> H+ [cytosol] + L-Isoleucine [cytosol] | several | - | brnQ | -
INSTt2: Inositol transport in via proton symport | H+ [extracellular space] + Myo-Inositol [extracellular space] <-> H+ [cytosol] + Myo-Inositol [cytosol] | several | - | - | -
Kabc: Potassium ABC transporter | ATP [cytosol] + H2O [cytosol] + Potassium [extracellular space] -> ADP [cytosol] + H+ [cytosol] + Potassium [cytosol] + Phosphate [cytosol] | several | 3.6.3.12 | EUBDOL_RS04140 and kdpB and kdpC | -
LEUabc: L-leucine transport via ABC system | ATP [cytosol] + H2O [cytosol] + L-Leucine [extracellular space] -> ADP [cytosol] + H+ [cytosol] + L-Leucine [cytosol] + Phosphate [cytosol] | several | - | EUBDOL_RS03015 and EUBDOL_RS03020 and EUBDOL_RS03025 and EUBDOL_RS03030 and EUBDOL_RS03035 | -
LEUt2r: L leucine reversible transport via proton symport | H+ [extracellular space] + L-Leucine [extracellular space] <-> H+ [cytosol] + L-Leucine [cytosol] | several | - | brnQ | -
MALt10: Malate HNa lactate antiporter | L-Lactate [cytosol] + Sodium [cytosol] + 2 H+ [extracellular space] + L-Malate [extracellular space] -> 2 H+ [cytosol] + L-Malate [cytosol] + L-Lactate [extracellular space] + Sodium [extracellular space] | several | - | WP_004797321.1 | -
MALTabc: Maltose transport via ABC system | ATP [cytosol] + H2O [cytosol] + Maltose [extracellular space] -> ADP [cytosol] + H+ [cytosol] + Maltose [cytosol] + Phosphate [cytosol] | several | 3.6.3.19 | - | -
MALTpts: Maltose transport via PEP:Pyr PTS | Phosphoenolpyruvate [cytosol] + Maltose [extracellular space] -> Maltose 6'-phosphate [cytosol] + Pyruvate [cytosol] | several | - | - | -
MALTTRabc: Maltotriose transport via ABC system | ATP [cytosol] + H2O [cytosol] + Maltotriose [extracellular space] -> ADP [cytosol] + H+ [cytosol] + Maltotriose [cytosol] + Phosphate [cytosol] | several | 3.6.3 | - | -
MANpts: D-mannose transport via PEP:Pyr PTS | Phosphoenolpyruvate [cytosol] + D-Mannose [extracellular space] -> D-Mannose 6-phosphate [cytosol] + Pyruvate [cytosol] | several | - | WP_004798748.1 or (EUBDOL_RS10085 and EUBDOL_RS10640 and ptsP) | -
MG2abc: Magnesium transport via ABC system | ATP [cytosol] + H2O [cytosol] + Magnesium [extracellular space] -> ADP [cytosol] + H+ [cytosol] + Magnesium [cytosol] + Phosphate [cytosol] | several | 3.6.3.2 | EUBDOL_RS00600 | -
MNabc: Manganese transport via ABC system | ATP [cytosol] + H2O [cytosol] + Mn2+ [extracellular space] -> ADP [cytosol] + H+ [cytosol] + Mn2+ [cytosol] + Phosphate [cytosol] | several | 3.6.3.35 | EUBDOL_RS01645 | -
MNLpts: Mannitol transport via PEP:Pyr PTS | Phosphoenolpyruvate [cytosol] + D-Mannitol [extracellular space] -> D-Mannitol 1-phosphate [cytosol] + Pyruvate [cytosol] | several | - | - | -
OAO5t3pp: O-antigen unit (O5) translocase | H+ [periplasm] + Undecaprenyl diphosphate galactose-rhamnose-mannose-abequose-acetyl [cytosol] -> H+ [cytosol] + Undecaprenyl diphosphate galactose-rhamnose-mannose-abequose-acetyl [periplasm] | several | - | - | -
OAO5t3ex: O-antigen unit (O5) translocase | Undecaprenyl diphosphate galactose-rhamnose-mannose-abequose-acetyl [periplasm] -> Undecaprenyl diphosphate galactose-rhamnose-mannose-abequose-acetyl [extracellular space] | several | - | - | -
OCDCAt2pp: Octadecanoate transport via proton symport | H+ [periplasm] + Octadecanoate (n-C18:0) [periplasm] -> H+ [cytosol] + Octadecanoate (n-C18:0) [cytosol] | several | - | - | -
OCDCEAt2pp: Octadecenoate transport via proton symport | H+ [periplasm] + Octadecenoate (n-C18:1) [periplasm] -> H+ [cytosol] + Octadecenoate (n-C18:1) [cytosol] | several | - | - | -
PIabc: Phosphate transport via ABC system | ATP [cytosol] + H2O [cytosol] + Phosphate [extracellular space] -> ADP [cytosol] + H+ [cytosol] + 2 Phosphate [cytosol] | several | 3.6.3.27 | pstB or (EUBDOL_RS04985 and pstC and pstA and pstB) | -
PIt7: Phosphate transport in/out via three Na+ symporter | 3 Sodium [extracellular space] + Phosphate [extracellular space] -> 3 Sodium [cytosol] + Phosphate [cytosol] | several | - | WP_004799964.1 | -
RAFFINt2: Raffinose transport in via proton symport | H+ [extracellular space] + Raffinose [extracellular space] -> H+ [cytosol] + Raffinose [cytosol] | several | - | - | -
RIBFLVt2: Riboflavin transport in via proton symport | H+ [extracellular space] + Riboflavin [extracellular space] -> H+ [cytosol] + Riboflavin [cytosol] | several | - | EUBDOL_RS08470 | -
RNAMtex: Nicotinamide riboside transport into periplasm | N Ribosylnicotinamide C11H15N2O5 [extracellular space] -> N Ribosylnicotinamide C11H15N2O5 [periplasm] | several | - | - | -
RNAMtpp: Nicotinamide riboside transport | N Ribosylnicotinamide C11H15N2O5 [periplasm] -> N Ribosylnicotinamide C11H15N2O5 [cytosol] | several | - | - | -
RNF: Ferredoxin:NAD oxidoreductase ( 2 protons traslocation) | 3 H+ [cytosol] + NAD+ [cytosol] + Ferredoxin (reduced form 4:2) [cytosol] -> NADH [cytosol] + 2 H+ [extracellular space] + Ferredoxin (oxidized form 4:2) [cytosol] | several | - | EUBDOL_RS09225 and EUBDOL_RS09230 and EUBDOL_RS09235 and rsxE and EUBDOL_RS09245 and EUBDOL_RS09250 | -
SALCpts: Salicin transport via PEP:Pyr PTS | Phosphoenolpyruvate [cytosol] + Salicin [extracellular space] -> Pyruvate [cytosol] + Salicin 6-phosphate [cytosol] | several | - | EUBDOL_RS03095 or (EUBDOL_RS04450 and EUBDOL_RS10085 and ptsP) | -
SO4t2: Sulfate transport in via proton symport | H+ [extracellular space] + Sulfate [extracellular space] -> H+ [cytosol] + Sulfate [cytosol] | several | - | WP_004800466.1 | -
SUCpts: Sucrose transport via PEP:Pyr PTS | Phosphoenolpyruvate [cytosol] + Sucrose [extracellular space] -> Pyruvate [cytosol] + Sucrose 6-phosphate [cytosol] | several | - | - | -
THMabc: Thiamine transport via ABC system | ATP [cytosol] + H2O [cytosol] + Thiamin [extracellular space] -> ADP [cytosol] + H+ [cytosol] + Phosphate [cytosol] + Thiamin [cytosol] | several | - | - | -
THMt6: Thymine transport inout via proton symport | H+ [extracellular space] + Thymine [extracellular space] <-> H+ [cytosol] + Thymine [cytosol] | several | - | - | -
TREpts: Trehalose transport via PEP:Pyr PTS | Phosphoenolpyruvate [cytosol] + Trehalose [extracellular space] -> Pyruvate [cytosol] + Alpha,alpha'-Trehalose 6-phosphate [cytosol] | several | 2.7.1.69 | - | -
TRPt2r: L tryptophan reversible transport via proton symport | H+ [extracellular space] + L-Tryptophan [extracellular space] <-> H+ [cytosol] + L-Tryptophan [cytosol] | several | - | - | -
TTDCAt2pp: Tetradecanoate transport via proton symport | H+ [periplasm] + Tetradecanoate (n-C14:0) [periplasm] -> H+ [cytosol] + Tetradecanoate (n-C14:0) [cytosol] | several | - | - | -
URAt2: Uracil transport in via proton symport | H+ [extracellular space] + Uracil [extracellular space] -> H+ [cytosol] + Uracil [cytosol] | several | - | EUBDOL_RS06655 | -
VALabc: L-valine transport via ABC system | ATP [cytosol] + H2O [cytosol] + L-Valine [extracellular space] -> ADP [cytosol] + H+ [cytosol] + Phosphate [cytosol] + L-Valine [cytosol] | several | - | EUBDOL_RS03015 and EUBDOL_RS03020 and EUBDOL_RS03025 and EUBDOL_RS03030 and EUBDOL_RS03035 | -
VALt2r: L valine reversible transport via proton symport | H+ [extracellular space] + L-Valine [extracellular space] <-> H+ [cytosol] + L-Valine [cytosol] | several | - | brnQ | -
XANt2: Xanthine transport in via proton symport | H+ [extracellular space] + Xanthine [extracellular space] -> H+ [cytosol] + Xanthine [cytosol] | several | - | EUBDOL_RS00895 | -
ZNabc: Zinc transport via ABC system | ATP [cytosol] + H2O [cytosol] + Zinc [extracellular space] -> ADP [cytosol] + H+ [cytosol] + Phosphate [cytosol] + Zinc [cytosol] | several | 3.6.3.5 | EUBDOL_RS01645 | -

Genes: EUBDOL_RS03015, EUBDOL_RS03020, EUBDOL_RS03025, EUBDOL_RS03030, EUBDOL_RS03035, EUBDOL_RS04450, EUBDOL_RS10085, ptsP, EUBDOL_RS02490, EUBDOL_RS00625, EUBDOL_RS02710, EUBDOL_RS02715, EUBDOL_RS02720, EUBDOL_RS00405, EUBDOL_RS00610, obgE, feoB, EUBDOL_RS08080, EUBDOL_RS00905, EUBDOL_RS00910, EUBDOL_RS00915, EUBDOL_RS09550, EUBDOL_RS03200, WP_004798853.1, EUBDOL_RS04255, EUBDOL_RS04440, EUBDOL_RS01515, EUBDOL_RS08885, EUBDOL_RS08875, EUBDOL_RS01380, EUBDOL_RS01375, brnQ, EUBDOL_RS04140, kdpB, kdpC, WP_004797321.1, WP_004798748.1, EUBDOL_RS10640, EUBDOL_RS00600, EUBDOL_RS01645, pstB, EUBDOL_RS04985, pstC, pstA, WP_004799964.1, EUBDOL_RS08470, EUBDOL_RS09225, EUBDOL_RS09230, EUBDOL_RS09235, rsxE, EUBDOL_RS09245, EUBDOL_RS09250, EUBDOL_RS03095, WP_004800466.1, EUBDOL_RS06655, EUBDOL_RS00895